sucrose degradation IV (sucrose phosphorylase) in an organism or community that the file does not name
Subsystem of filtered-Reactions.tbl (DriesClose/Validation-PaRMMoSaHN), a genome-scale metabolic model of an organism or community that the file does not name. It holds 12 reactions and 5 genes.

1. ATP:D-fructose 6-phosphotransferase (rxn00547_c0), EC 2.7.1.4
   ATP + D-Fructose -> H+ + ADP + D-fructose-6-phosphate  (cytosol)
   Genes: NOEMGP_06225 or NOEMGP_15455

2. D-glucose-6-phosphate aldose-ketose-isomerase (rxn00558_c0), EC 5.3.1.9
   D-glucose-6-phosphate <-> D-fructose-6-phosphate  (cytosol)
   Genes: NOEMGP_13320

3. beta-D-Glucose 6-phosphate ketol-isomerase (rxn02380_c0), EC 5.3.1.9
   beta-D-Glucose 6-phosphate <-> D-fructose-6-phosphate  (cytosol)
   Genes: NOEMGP_13320

4. alpha-D-Glucose 1-phosphate 1,6-phosphomutase (rxn00704_c0), EC 5.4.2.2, 2.7.5.1
   Glucose-1-phosphate <-> D-glucose-6-phosphate  (cytosol)
   Genes: NOEMGP_10765

5. alpha-D-Glucose 6-phosphate ketol-isomerase (rxn01977_c0), EC 5.3.1.9
   D-glucose-6-phosphate <-> beta-D-Glucose 6-phosphate  (cytosol)
   Genes: NOEMGP_13320

6. alpha-D-glucose 1,6-phosphomutase (rxn12204_c0), EC 5.4.2.2, 2.7.5.1
   Glucose-1-phosphate <-> beta-D-Glucose 6-phosphate  (cytosol)
   Genes: NOEMGP_10765

7. D-Ribose 1,5-phosphomutase (rxn00778_c0), EC 5.4.2.7, 2.7.5.6
   Ribose 1-phosphate <-> ribose-5-phosphate  (cytosol)
   Genes: NOEMGP_05600 or NOEMGP_10765

8. alpha-D-Hexose 1-phosphate 1,6-phosphomutase (rxn02379_c0), EC 5.4.2.2, 2.7.5.1
   alpha-D-Hexose 1-phosphate <-> alpha-D-Hexose 6-phosphate  (cytosol)
   Genes: NOEMGP_10765

9. ATP:D-fructose 6-phosphotransferase (rxn15081_c0), EC 2.7.1.4
   ATP + D-Fructose -> H+ + ADP + 6-O-phosphonato-beta-D-fructofuranose  (cytosol)
   Genes: NOEMGP_06225 or NOEMGP_15455

10. alpha-D-Glucose 6-phosphate ketol-isomerase (rxn15364_c0), EC 5.3.1.9
   6-O-phosphonato-alpha-D-glucopyranose <-> 6-O-phosphonato-beta-D-fructofuranose  (cytosol)
   Genes: NOEMGP_13320

11. D-Ribose 1,5-phosphomutase (rxn15115_c0), EC 5.4.2.7, 2.7.5.6
   Ribose 1-phosphate <-> alpha-D-Ribose 5-phosphate  (cytosol)
   Genes: NOEMGP_05600 or NOEMGP_10765

12. ATP:D-fructose 6-phosphotransferase (rxn15435_c0), EC 2.7.1.4
   ATP + FRUCTOSE -> H+ + ADP + 6-O-phosphonato-beta-D-fructofuranose  (cytosol)
   Genes: NOEMGP_06225 or NOEMGP_15455